4-ethylphenol degradation (anaerobic) in an organism or community that the file does not name
Subsystem of output (mishakula-group/BioEMMA_article), a genome-scale metabolic model of an organism or community that the file does not name. It holds 19 reactions and 5 genes.

1. Succinyl-CoA:acetyl-CoA C-acyltransferase, EC 2.3.1.16, 2.3.1.9
   CoA + 3-Oxoadipyl-CoA => Acetyl-CoA + Succinyl-CoA  (cytosol)
   Genes: BJKHBEAE_00895 or BJKHBEAE_00962 or BJKHBEAE_01083 or BJKHBEAE_03118 or BJKHBEAE_04013

2. acetyl-CoA:propanoyl-CoA 2-C-acetyltransferase, EC 2.3.1.16, 2.3.1.9
   Acetyl-CoA + Propionyl-CoA <=> CoA + 2-Methylacetoacetyl-CoA  (cytosol)
   Genes: BJKHBEAE_00895 or BJKHBEAE_00962 or BJKHBEAE_01083 or BJKHBEAE_03118 or BJKHBEAE_04013

3. butanoyl-CoA:acetyl-CoA C-butanoyltransferase, EC 2.3.1.16, 2.3.1.9
   Acetyl-CoA + Butyryl-CoA <=> CoA + 3-Oxohexanoyl-CoA  (cytosol)
   Genes: BJKHBEAE_00895 or BJKHBEAE_00962 or BJKHBEAE_01083 or BJKHBEAE_03118 or BJKHBEAE_04013

4. Octanoyl-CoA:acetyl-CoA C-acyltransferase, EC 2.3.1.16, 2.3.1.9
   Acetyl-CoA + Octanoyl-CoA <=> CoA + 3-Oxodecanoyl-CoA  (cytosol)
   Genes: BJKHBEAE_00895 or BJKHBEAE_00962 or BJKHBEAE_01083 or BJKHBEAE_03118 or BJKHBEAE_04013

5. myristoyl-CoA:acetylCoA C-myristoyltransferase, EC 2.3.1.16, 2.3.1.9
   Acetyl-CoA + Myristoyl-CoA <=> CoA + 3-Oxopalmitoyl-CoA  (cytosol)
   Genes: BJKHBEAE_00895 or BJKHBEAE_00962 or BJKHBEAE_01083 or BJKHBEAE_03118 or BJKHBEAE_04013

6. Decanoyl-CoA:acetyl-CoA C-acyltransferase, EC 2.3.1.16, 2.3.1.9
   Acetyl-CoA + Decanoyl-CoA <=> CoA + 3-Oxododecanoyl-CoA  (cytosol)
   Genes: BJKHBEAE_00895 or BJKHBEAE_00962 or BJKHBEAE_01083 or BJKHBEAE_03118 or BJKHBEAE_04013

7. Hexanoyl-CoA:acetyl-CoA C-acyltransferase, EC 2.3.1.16, 2.3.1.9
   Acetyl-CoA + Hexanoyl-CoA <=> CoA + 3-Oxooctanoyl-CoA  (cytosol)
   Genes: BJKHBEAE_00895 or BJKHBEAE_00962 or BJKHBEAE_01083 or BJKHBEAE_03118 or BJKHBEAE_04013

8. rxn03796, EC 2.3.1.16, 2.3.1.9
   CoA + Benzoyl acetyl-CoA <=> H+ + Acetyl-CoA + Benzoyl-CoA  (cytosol)
   Genes: BJKHBEAE_00895 or BJKHBEAE_00962 or BJKHBEAE_01083 or BJKHBEAE_03118 or BJKHBEAE_04013

9. Acyl-CoA:acetyl-CoA C-acyltransferase, EC 2.3.1.16, 2.3.1.9
   Acetyl-CoA + Acyl-CoA <=> CoA + 3-Oxoacyl-CoA  (cytosol)
   Genes: BJKHBEAE_00895 or BJKHBEAE_00962 or BJKHBEAE_01083 or BJKHBEAE_03118 or BJKHBEAE_04013

10. Lauroyl-CoA:acetyl-CoA C-acyltransferase, EC 2.3.1.16, 2.3.1.9
   Acetyl-CoA + Lauroyl-CoA <=> CoA + 3-Oxotetradecanoyl-CoA  (cytosol)
   Genes: BJKHBEAE_00895 or BJKHBEAE_00962 or BJKHBEAE_01083 or BJKHBEAE_03118 or BJKHBEAE_04013

11. rxn07681, EC 2.3.1.16, 2.3.1.9
   Acetyl-CoA + OPC6-CoA <=> CoA + 3-Oxo-OPC8-CoA  (cytosol)
   Genes: BJKHBEAE_00895 or BJKHBEAE_00962 or BJKHBEAE_01083 or BJKHBEAE_03118 or BJKHBEAE_04013

12. rxn07685, EC 2.3.1.16, 2.3.1.9
   Acetyl-CoA + OPC4-CoA <=> CoA + 3-Oxo-OPC6-CoA  (cytosol)
   Genes: BJKHBEAE_00895 or BJKHBEAE_00962 or BJKHBEAE_01083 or BJKHBEAE_03118 or BJKHBEAE_04013

13. rxn07689, EC 2.3.1.16, 2.3.1.9
   Acetyl-CoA + (+)-7-Isojasmonic acid CoA <=> CoA + 3-Oxo-OPC4-CoA  (cytosol)
   Genes: BJKHBEAE_00895 or BJKHBEAE_00962 or BJKHBEAE_01083 or BJKHBEAE_03118 or BJKHBEAE_04013

14. rxn07727, EC 2.3.1.16, 2.3.1.9
   Acetyl-CoA + (4Z,7Z,10Z,13Z,16Z,19Z)-Docosahexaenoyl-CoA <=> CoA + (6Z,9Z,12Z,15Z,18Z,21Z)-3-Oxotetracosahexa-6,9,12,15,18,21-enoyl-CoA  (cytosol)
   Genes: BJKHBEAE_00895 or BJKHBEAE_00962 or BJKHBEAE_01083 or BJKHBEAE_03118 or BJKHBEAE_04013

15. rxn07743, EC 2.3.1.16, 2.3.1.9
   Acetyl-CoA + (4Z,7Z,10Z,13Z,16Z)-Docosapentaenoyl-CoA <=> CoA + (6Z,9Z,12Z,15Z,18Z)-3-Oxotetracosapenta-6,9,12,15,18-enoyl-CoA  (cytosol)
   Genes: BJKHBEAE_00895 or BJKHBEAE_00962 or BJKHBEAE_01083 or BJKHBEAE_03118 or BJKHBEAE_04013

16. 7-methyl-3-oxo-6-octenoyl-CoA:acetyl-CoA C-acyltransferase, EC 2.3.1.16, 2.3.1.9
   CoA + 7-Methyl-3-oxo-6-octenoyl-CoA <=> Acetyl-CoA + 5-Methylhex-4-enoyl-CoA  (cytosol)
   Genes: BJKHBEAE_00895 or BJKHBEAE_00962 or BJKHBEAE_01083 or BJKHBEAE_03118 or BJKHBEAE_04013

17. 3-methylcrotonyl-CoA:acetyl-CoA C-acyltransferase, EC 2.3.1.16, 2.3.1.9
   CoA + 5-Methyl-3-oxo-4-hexenoyl-CoA <=> H+ + Acetyl-CoA + Dimethylacryloyl-CoA  (cytosol)
   Genes: BJKHBEAE_00895 or BJKHBEAE_00962 or BJKHBEAE_01083 or BJKHBEAE_03118 or BJKHBEAE_04013

18. acetyl-CoA C-acyltransferase, putative / 3-ketoacyl-CoA thiolase, putative, EC 2.3.1.16, 2.3.1.9
   CoA + 3alpha,7alpha-Dihydroxy-5beta-24-oxocholestanoyl-CoA => Propionyl-CoA + Chenodeoxyglycocholoyl-CoA  (cytosol)
   Genes: BJKHBEAE_00895 or BJKHBEAE_00962 or BJKHBEAE_01083 or BJKHBEAE_03118 or BJKHBEAE_04013

19. 3-ketoacyl-CoA thiolase, EC 2.3.1.16, 2.3.1.9
   CoA + 3-Oxostearoyl-CoA => H+ + Acetyl-CoA + Palmitoyl-CoA  (cytosol)
   Genes: BJKHBEAE_00895 or BJKHBEAE_00962 or BJKHBEAE_01083 or BJKHBEAE_03118 or BJKHBEAE_04013